bin24.mdl (vicru93/Community-scale-metabolic-modelling-in-AD): Reactions with no subsystem (part 1 of 2)
Organism: an organism or community that the file does not name
86 reactions and 223 genes.

1. anteisoheptadecanoyl-Diacylglycerol kinase, EC 2.7.1.107
   ATP + 1,2-Dianteisoheptadecanoyl-sn-glycerol <=> ADP + 1,2-dianteisoheptadecanoyl-sn-glycerol 3-phosphate  (cytosol)
   Genes: bin24_SPAdes_re-assembly_contigs.fa_assembly.RAST.CDS.271 and bin24_SPAdes_re-assembly_contigs.fa_assembly.RAST.CDS.271_mRNA

2. anteisoheptadecanoyl-phosphatidate cytidylyltransferase, EC 2.7.7.41
   CTP + 1,2-dianteisoheptadecanoyl-sn-glycerol 3-phosphate => PPi + H+ + CDP-1,2-dianteisoheptadecanoylglycerol  (cytosol)
   Genes: bin24_SPAdes_re-assembly_contigs.fa_assembly.RAST.CDS.1411_mRNA and bin24_SPAdes_re-assembly_contigs.fa_assembly.RAST.CDS.1411

3. Gly-Phe aminopeptidase, EC 3.4.11.2
   H2O + Gly-Phe <=> Glycine + L-Phenylalanine  (cytosol)
   Genes: (bin24_SPAdes_re-assembly_contigs.fa_assembly.RAST.CDS.865_mRNA and bin24_SPAdes_re-assembly_contigs.fa_assembly.RAST.CDS.865) or (bin24_SPAdes_re-assembly_contigs.fa_assembly.RAST.CDS.413 and bin24_SPAdes_re-assembly_contigs.fa_assembly.RAST.CDS.413_mRNA)

4. aminopeptidase, EC 3.4.13.18
   H2O + L-alanylglycine <=> Glycine + L-Alanine  (cytosol)
   Genes: (bin24_SPAdes_re-assembly_contigs.fa_assembly.RAST.CDS.865_mRNA and bin24_SPAdes_re-assembly_contigs.fa_assembly.RAST.CDS.865) or (bin24_SPAdes_re-assembly_contigs.fa_assembly.RAST.CDS.413 and bin24_SPAdes_re-assembly_contigs.fa_assembly.RAST.CDS.413_mRNA)

5. Gly-Try aminopeptidase, EC 3.4.11.2
   H2O + Gly-Tyr <=> Glycine + L-Tyrosine  (cytosol)
   Genes: (bin24_SPAdes_re-assembly_contigs.fa_assembly.RAST.CDS.865_mRNA and bin24_SPAdes_re-assembly_contigs.fa_assembly.RAST.CDS.865) or (bin24_SPAdes_re-assembly_contigs.fa_assembly.RAST.CDS.413 and bin24_SPAdes_re-assembly_contigs.fa_assembly.RAST.CDS.413_mRNA)

6. aminopeptidase, EC 3.4.13.18
   H2O + Gly-Gln <=> Glycine + L-Glutamine  (cytosol)
   Genes: (bin24_SPAdes_re-assembly_contigs.fa_assembly.RAST.CDS.865_mRNA and bin24_SPAdes_re-assembly_contigs.fa_assembly.RAST.CDS.865) or (bin24_SPAdes_re-assembly_contigs.fa_assembly.RAST.CDS.413 and bin24_SPAdes_re-assembly_contigs.fa_assembly.RAST.CDS.413_mRNA)

7. Gly-Cys aminopeptidase, EC 3.4.11.2
   H2O + Gly-Cys <=> Glycine + L-Cysteine  (cytosol)
   Genes: (bin24_SPAdes_re-assembly_contigs.fa_assembly.RAST.CDS.865_mRNA and bin24_SPAdes_re-assembly_contigs.fa_assembly.RAST.CDS.865) or (bin24_SPAdes_re-assembly_contigs.fa_assembly.RAST.CDS.413 and bin24_SPAdes_re-assembly_contigs.fa_assembly.RAST.CDS.413_mRNA)

8. Protein synthesis (B. subtilis)
   0.388589 L-Glutamate + 27.685 H2O + 35.595 ATP + 0.904338 Glycine + 0.759012 L-Alanine + 0.506271 L-Lysine + 0.356206 L-Aspartate + 0.437557 L-Arginine + 0.388589 L-Glutamine + 0.318295 L-Serine + 0.226677 L-Methionine + 0.0837204 L-Tryptophan + 0.274066 L-Phenylalanine + 0.21404 L-Tyrosine + 0.135058 L-Cysteine + 0.665814 L-Leucine + 0.140587 L-Histidine + 0.326983 L-Proline + 0.356206 L-Asparagine + 0.624744 L-Valine + 0.374372 L-Threonine + 0.428869 L-Isoleucine => Protein + 35.595 ADP + 35.595 Phosphate + 35.595 H+  (cytosol)
   Genes: bin24_SPAdes_re-assembly_contigs.fa_assembly.RAST.CDS.849 and bin24_SPAdes_re-assembly_contigs.fa_assembly.RAST.CDS.1213 and bin24_SPAdes_re-assembly_contigs.fa_assembly.RAST.CDS.860_mRNA and bin24_SPAdes_re-assembly_contigs.fa_assembly.RAST.CDS.852 and bin24_SPAdes_re-assembly_contigs.fa_assembly.RAST.CDS.873_mRNA and bin24_SPAdes_re-assembly_contigs.fa_assembly.RAST.CDS.1518_mRNA and bin24_SPAdes_re-assembly_contigs.fa_assembly.RAST.CDS.1197 and bin24_SPAdes_re-assembly_contigs.fa_assembly.RAST.CDS.699_mRNA and bin24_SPAdes_re-assembly_contigs.fa_assembly.RAST.CDS.644_mRNA and bin24_SPAdes_re-assembly_contigs.fa_assembly.RAST.CDS.689_mRNA and bin24_SPAdes_re-assembly_contigs.fa_assembly.RAST.CDS.1787_mRNA and bin24_SPAdes_re-assembly_contigs.fa_assembly.RAST.CDS.31 and bin24_SPAdes_re-assembly_contigs.fa_assembly.RAST.CDS.861 and bin24_SPAdes_re-assembly_contigs.fa_assembly.RAST.CDS.855_mRNA and bin24_SPAdes_re-assembly_contigs.fa_assembly.RAST.CDS.443 and bin24_SPAdes_re-assembly_contigs.fa_assembly.RAST.CDS.862_mRNA and bin24_SPAdes_re-assembly_contigs.fa_assembly.RAST.CDS.1213_mRNA and bin24_SPAdes_re-assembly_contigs.fa_assembly.RAST.CDS.918_mRNA and bin24_SPAdes_re-assembly_contigs.fa_assembly.RAST.CDS.1560 and bin24_SPAdes_re-assembly_contigs.fa_assembly.RAST.CDS.845_mRNA and bin24_SPAdes_re-assembly_contigs.fa_assembly.RAST.CDS.491 and bin24_SPAdes_re-assembly_contigs.fa_assembly.RAST.CDS.846_mRNA and bin24_SPAdes_re-assembly_contigs.fa_assembly.RAST.CDS.867_mRNA and bin24_SPAdes_re-assembly_contigs.fa_assembly.RAST.CDS.853 and bin24_SPAdes_re-assembly_contigs.fa_assembly.RAST.CDS.1808_mRNA and bin24_SPAdes_re-assembly_contigs.fa_assembly.RAST.CDS.692 and bin24_SPAdes_re-assembly_contigs.fa_assembly.RAST.CDS.845 and bin24_SPAdes_re-assembly_contigs.fa_assembly.RAST.CDS.847 and bin24_SPAdes_re-assembly_contigs.fa_assembly.RAST.CDS.859 and bin24_SPAdes_re-assembly_contigs.fa_assembly.RAST.CDS.75 and bin24_SPAdes_re-assembly_contigs.fa_assembly.RAST.CDS.528_mRNA and bin24_SPAdes_re-assembly_contigs.fa_assembly.RAST.CDS.545_mRNA and bin24_SPAdes_re-assembly_contigs.fa_assembly.RAST.CDS.918 and bin24_SPAdes_re-assembly_contigs.fa_assembly.RAST.CDS.859_mRNA and bin24_SPAdes_re-assembly_contigs.fa_assembly.RAST.CDS.1593 and bin24_SPAdes_re-assembly_contigs.fa_assembly.RAST.CDS.850 and bin24_SPAdes_re-assembly_contigs.fa_assembly.RAST.CDS.698_mRNA and bin24_SPAdes_re-assembly_contigs.fa_assembly.RAST.CDS.862 and bin24_SPAdes_re-assembly_contigs.fa_assembly.RAST.CDS.32 and bin24_SPAdes_re-assembly_contigs.fa_assembly.RAST.CDS.1556 and bin24_SPAdes_re-assembly_contigs.fa_assembly.RAST.CDS.443_mRNA and bin24_SPAdes_re-assembly_contigs.fa_assembly.RAST.CDS.860 and bin24_SPAdes_re-assembly_contigs.fa_assembly.RAST.CDS.857 and bin24_SPAdes_re-assembly_contigs.fa_assembly.RAST.CDS.490 and bin24_SPAdes_re-assembly_contigs.fa_assembly.RAST.CDS.545 and bin24_SPAdes_re-assembly_contigs.fa_assembly.RAST.CDS.1835 and bin24_SPAdes_re-assembly_contigs.fa_assembly.RAST.CDS.858 and bin24_SPAdes_re-assembly_contigs.fa_assembly.RAST.CDS.1317_mRNA and bin24_SPAdes_re-assembly_contigs.fa_assembly.RAST.CDS.870 and bin24_SPAdes_re-assembly_contigs.fa_assembly.RAST.CDS.1593_mRNA and bin24_SPAdes_re-assembly_contigs.fa_assembly.RAST.CDS.846 and bin24_SPAdes_re-assembly_contigs.fa_assembly.RAST.CDS.866_mRNA and bin24_SPAdes_re-assembly_contigs.fa_assembly.RAST.CDS.75_mRNA and bin24_SPAdes_re-assembly_contigs.fa_assembly.RAST.CDS.92 and bin24_SPAdes_re-assembly_contigs.fa_assembly.RAST.CDS.847_mRNA and bin24_SPAdes_re-assembly_contigs.fa_assembly.RAST.CDS.692_mRNA and bin24_SPAdes_re-assembly_contigs.fa_assembly.RAST.CDS.851 and bin24_SPAdes_re-assembly_contigs.fa_assembly.RAST.CDS.74 and bin24_SPAdes_re-assembly_contigs.fa_assembly.RAST.CDS.850_mRNA and bin24_SPAdes_re-assembly_contigs.fa_assembly.RAST.CDS.1197_mRNA and bin24_SPAdes_re-assembly_contigs.fa_assembly.RAST.CDS.588_mRNA and bin24_SPAdes_re-assembly_contigs.fa_assembly.RAST.CDS.1603 and bin24_SPAdes_re-assembly_contigs.fa_assembly.RAST.CDS.854_mRNA and bin24_SPAdes_re-assembly_contigs.fa_assembly.RAST.CDS.856 and bin24_SPAdes_re-assembly_contigs.fa_assembly.RAST.CDS.795_mRNA and bin24_SPAdes_re-assembly_contigs.fa_assembly.RAST.CDS.849_mRNA and bin24_SPAdes_re-assembly_contigs.fa_assembly.RAST.CDS.858_mRNA and bin24_SPAdes_re-assembly_contigs.fa_assembly.RAST.CDS.1103 and bin24_SPAdes_re-assembly_contigs.fa_assembly.RAST.CDS.1156 and bin24_SPAdes_re-assembly_contigs.fa_assembly.RAST.CDS.1560_mRNA and bin24_SPAdes_re-assembly_contigs.fa_assembly.RAST.CDS.32_mRNA and bin24_SPAdes_re-assembly_contigs.fa_assembly.RAST.CDS.1196_mRNA and bin24_SPAdes_re-assembly_contigs.fa_assembly.RAST.CDS.526_mRNA and bin24_SPAdes_re-assembly_contigs.fa_assembly.RAST.CDS.529 and bin24_SPAdes_re-assembly_contigs.fa_assembly.RAST.CDS.861_mRNA and bin24_SPAdes_re-assembly_contigs.fa_assembly.RAST.CDS.844_mRNA and bin24_SPAdes_re-assembly_contigs.fa_assembly.RAST.CDS.1603_mRNA and bin24_SPAdes_re-assembly_contigs.fa_assembly.RAST.CDS.843_mRNA and bin24_SPAdes_re-assembly_contigs.fa_assembly.RAST.CDS.592 and bin24_SPAdes_re-assembly_contigs.fa_assembly.RAST.CDS.31_mRNA and bin24_SPAdes_re-assembly_contigs.fa_assembly.RAST.CDS.643_mRNA and bin24_SPAdes_re-assembly_contigs.fa_assembly.RAST.CDS.698 and bin24_SPAdes_re-assembly_contigs.fa_assembly.RAST.CDS.854 and bin24_SPAdes_re-assembly_contigs.fa_assembly.RAST.CDS.843 and bin24_SPAdes_re-assembly_contigs.fa_assembly.RAST.CDS.491_mRNA and bin24_SPAdes_re-assembly_contigs.fa_assembly.RAST.CDS.529_mRNA and bin24_SPAdes_re-assembly_contigs.fa_assembly.RAST.CDS.1395_mRNA and bin24_SPAdes_re-assembly_contigs.fa_assembly.RAST.CDS.868 and bin24_SPAdes_re-assembly_contigs.fa_assembly.RAST.CDS.593 and bin24_SPAdes_re-assembly_contigs.fa_assembly.RAST.CDS.699 and bin24_SPAdes_re-assembly_contigs.fa_assembly.RAST.CDS.855 and bin24_SPAdes_re-assembly_contigs.fa_assembly.RAST.CDS.1595 and bin24_SPAdes_re-assembly_contigs.fa_assembly.RAST.CDS.1196 and bin24_SPAdes_re-assembly_contigs.fa_assembly.RAST.CDS.1419 and bin24_SPAdes_re-assembly_contigs.fa_assembly.RAST.CDS.30 and bin24_SPAdes_re-assembly_contigs.fa_assembly.RAST.CDS.588 and bin24_SPAdes_re-assembly_contigs.fa_assembly.RAST.CDS.1419_mRNA and bin24_SPAdes_re-assembly_contigs.fa_assembly.RAST.CDS.644 and bin24_SPAdes_re-assembly_contigs.fa_assembly.RAST.CDS.1395 and bin24_SPAdes_re-assembly_contigs.fa_assembly.RAST.CDS.853_mRNA and bin24_SPAdes_re-assembly_contigs.fa_assembly.RAST.CDS.528 and bin24_SPAdes_re-assembly_contigs.fa_assembly.RAST.CDS.1835_mRNA and bin24_SPAdes_re-assembly_contigs.fa_assembly.RAST.CDS.844 and bin24_SPAdes_re-assembly_contigs.fa_assembly.RAST.CDS.870_mRNA and bin24_SPAdes_re-assembly_contigs.fa_assembly.RAST.CDS.795 and bin24_SPAdes_re-assembly_contigs.fa_assembly.RAST.CDS.1574 and bin24_SPAdes_re-assembly_contigs.fa_assembly.RAST.CDS.490_mRNA and bin24_SPAdes_re-assembly_contigs.fa_assembly.RAST.CDS.689 and bin24_SPAdes_re-assembly_contigs.fa_assembly.RAST.CDS.1105 and bin24_SPAdes_re-assembly_contigs.fa_assembly.RAST.CDS.851_mRNA and bin24_SPAdes_re-assembly_contigs.fa_assembly.RAST.CDS.872 and bin24_SPAdes_re-assembly_contigs.fa_assembly.RAST.CDS.1156_mRNA and bin24_SPAdes_re-assembly_contigs.fa_assembly.RAST.CDS.872_mRNA and bin24_SPAdes_re-assembly_contigs.fa_assembly.RAST.CDS.643 and bin24_SPAdes_re-assembly_contigs.fa_assembly.RAST.CDS.1317 and bin24_SPAdes_re-assembly_contigs.fa_assembly.RAST.CDS.1524 and bin24_SPAdes_re-assembly_contigs.fa_assembly.RAST.CDS.1808 and bin24_SPAdes_re-assembly_contigs.fa_assembly.RAST.CDS.866 and bin24_SPAdes_re-assembly_contigs.fa_assembly.RAST.CDS.1595_mRNA and bin24_SPAdes_re-assembly_contigs.fa_assembly.RAST.CDS.848_mRNA and bin24_SPAdes_re-assembly_contigs.fa_assembly.RAST.CDS.852_mRNA and bin24_SPAdes_re-assembly_contigs.fa_assembly.RAST.CDS.1787 and bin24_SPAdes_re-assembly_contigs.fa_assembly.RAST.CDS.1303_mRNA and bin24_SPAdes_re-assembly_contigs.fa_assembly.RAST.CDS.867 and bin24_SPAdes_re-assembly_contigs.fa_assembly.RAST.CDS.848 and bin24_SPAdes_re-assembly_contigs.fa_assembly.RAST.CDS.1518 and bin24_SPAdes_re-assembly_contigs.fa_assembly.RAST.CDS.873 and bin24_SPAdes_re-assembly_contigs.fa_assembly.RAST.CDS.857_mRNA and bin24_SPAdes_re-assembly_contigs.fa_assembly.RAST.CDS.1574_mRNA and bin24_SPAdes_re-assembly_contigs.fa_assembly.RAST.CDS.1105_mRNA and bin24_SPAdes_re-assembly_contigs.fa_assembly.RAST.CDS.1303 and bin24_SPAdes_re-assembly_contigs.fa_assembly.RAST.CDS.74_mRNA and bin24_SPAdes_re-assembly_contigs.fa_assembly.RAST.CDS.526

9. GramNegativeBiomass
   0.0121667 DNA + 0.544167 Protein + 0.191167 mRNA + 0.00160004 CoA + 0.00160004 ACP + 0.00160004 NAD + 0.00160004 NADP + 0.00160004 K+ + 0.00160004 Mg + 0.00160004 fe3 + 0.00160004 Ca2+ + 0.00160004 Cl- + 0.00160004 Co2+ + 0.00160004 Cu2+ + 0.00160004 FAD + 0.00160004 Fe2+ + 0.00160004 Mn2+ + 0.00160004 Sulfate + 0.00160004 Zn2+ + 0.00160004 Pyridoxal phosphate + 0.00160004 Riboflavin + 0.00160004 S-Adenosyl-L-methionine + 0.00160004 10-Formyltetrahydrofolate + 0.00160004 Tetrahydrofolate + 0.00160004 5-Methyltetrahydrofolate + 0.00160004 GSH + 0.00160004 Heme + 0.00160004 Siroheme + 0.00160004 Spermidine + 0.00160004 Putrescine + 0.00160004 TPP + 0.00160004 Ubiquinone-8 + 0.00160004 2-Demethylmenaquinone 8 + 0.00160004 Menaquinone 8 + 0.00160004 Calomide + 0.0248035 Stearoylcardiolipin (B. subtilis) + 0.0248035 Phosphatidylglycerol dioctadecanoyl + 0.0248035 phosphatidylethanolamine dioctadecanoyl + 0.0320793 Lauroyl-KDO2-lipid IV(A) + 0.0320793 Bactoprenyl diphosphate + 0.0320793 Peptidoglycan polymer (n subunits) + 40 ATP + 40 H2O => 0.00160004 apo-ACP + 39.9984 Phosphate + 0.00160004 Dimethylbenzimidazole + 0.00160004 Cobinamide + 0.0320793 Peptidoglycan polymer (n-1 subunits) + 40 ADP + 40 H+ + Biomass  (cytosol)

10. Teichoic acid (glucose substituted) export, EC 3.6.3.40
   Prenol-45n teichoic acid-glucose substituted + Peptidoglycan polymer (n-1 subunits) <=> H+ + Undecaprenylphosphate + glycerol teichoic acid (n=45), linked, glucose substituted  (cytosol)
   Genes: bin24_SPAdes_re-assembly_contigs.fa_assembly.RAST.CDS.182_mRNA and bin24_SPAdes_re-assembly_contigs.fa_assembly.RAST.CDS.774 and bin24_SPAdes_re-assembly_contigs.fa_assembly.RAST.CDS.774_mRNA and bin24_SPAdes_re-assembly_contigs.fa_assembly.RAST.CDS.1462_mRNA and bin24_SPAdes_re-assembly_contigs.fa_assembly.RAST.CDS.1462 and bin24_SPAdes_re-assembly_contigs.fa_assembly.RAST.CDS.182

11. Teichoic acid (unsubstituted) export, EC 3.6.3.40
   Prenol-45n teichoic acid + Peptidoglycan polymer (n-1 subunits) <=> H+ + Undecaprenylphosphate + glycerol teichoic acid (n=45), linked, unsubstituted  (cytosol)
   Genes: bin24_SPAdes_re-assembly_contigs.fa_assembly.RAST.CDS.182_mRNA and bin24_SPAdes_re-assembly_contigs.fa_assembly.RAST.CDS.774 and bin24_SPAdes_re-assembly_contigs.fa_assembly.RAST.CDS.774_mRNA and bin24_SPAdes_re-assembly_contigs.fa_assembly.RAST.CDS.1462_mRNA and bin24_SPAdes_re-assembly_contigs.fa_assembly.RAST.CDS.1462 and bin24_SPAdes_re-assembly_contigs.fa_assembly.RAST.CDS.182

12. Teichoic acid (D-alanine substituted) export, EC 3.6.3.40
   Prenol-45n teichoic acid-alanine substituted + Peptidoglycan polymer (n-1 subunits) <=> H+ + Undecaprenylphosphate + glycerol teichoic acid (n=45), linked, D-ala substituted  (cytosol)
   Genes: bin24_SPAdes_re-assembly_contigs.fa_assembly.RAST.CDS.182_mRNA and bin24_SPAdes_re-assembly_contigs.fa_assembly.RAST.CDS.774 and bin24_SPAdes_re-assembly_contigs.fa_assembly.RAST.CDS.774_mRNA and bin24_SPAdes_re-assembly_contigs.fa_assembly.RAST.CDS.1462_mRNA and bin24_SPAdes_re-assembly_contigs.fa_assembly.RAST.CDS.1462 and bin24_SPAdes_re-assembly_contigs.fa_assembly.RAST.CDS.182

13. Peptidoglycan subunit synthesis
   Undecaprenyl-diphospho-N-acetylmuramoyl--N-acetylglucosamine-L-ala-D-glu-meso-2-6-diaminopimeloyl-D-ala-D-ala + Peptidoglycan polymer (n-1 subunits) <=> Bactoprenyl diphosphate + Peptidoglycan polymer (n subunits)  (cytosol)
   Genes: bin24_SPAdes_re-assembly_contigs.fa_assembly.RAST.CDS.716

14. Gly-Leu aminopeptidase, EC 3.4.11.2
   H2O + Gly-Leu <=> Glycine + L-Leucine  (cytosol)
   Genes: (bin24_SPAdes_re-assembly_contigs.fa_assembly.RAST.CDS.865_mRNA and bin24_SPAdes_re-assembly_contigs.fa_assembly.RAST.CDS.865) or (bin24_SPAdes_re-assembly_contigs.fa_assembly.RAST.CDS.413 and bin24_SPAdes_re-assembly_contigs.fa_assembly.RAST.CDS.413_mRNA)

15. aminopeptidase, EC 3.4.13.18
   H2O + Gly-Met <=> Glycine + L-Methionine  (cytosol)
   Genes: (bin24_SPAdes_re-assembly_contigs.fa_assembly.RAST.CDS.865_mRNA and bin24_SPAdes_re-assembly_contigs.fa_assembly.RAST.CDS.865) or (bin24_SPAdes_re-assembly_contigs.fa_assembly.RAST.CDS.413 and bin24_SPAdes_re-assembly_contigs.fa_assembly.RAST.CDS.413_mRNA)

16. methionyl aminopeptidase
   H2O + gly-asn-L <=> Glycine + L-Asparagine  (cytosol)
   Genes: (bin24_SPAdes_re-assembly_contigs.fa_assembly.RAST.CDS.865_mRNA and bin24_SPAdes_re-assembly_contigs.fa_assembly.RAST.CDS.865) or (bin24_SPAdes_re-assembly_contigs.fa_assembly.RAST.CDS.413 and bin24_SPAdes_re-assembly_contigs.fa_assembly.RAST.CDS.413_mRNA)

17. methionyl aminopeptidase
   H2O + H+ + met-L-ala-L <=> L-Alanine + L-Methionine  (cytosol)
   Genes: (bin24_SPAdes_re-assembly_contigs.fa_assembly.RAST.CDS.865_mRNA and bin24_SPAdes_re-assembly_contigs.fa_assembly.RAST.CDS.865) or (bin24_SPAdes_re-assembly_contigs.fa_assembly.RAST.CDS.413 and bin24_SPAdes_re-assembly_contigs.fa_assembly.RAST.CDS.413_mRNA)

18. methionyl aminopeptidase
   H2O + ala-L-Thr-L <=> L-Alanine + L-Threonine  (cytosol)
   Genes: (bin24_SPAdes_re-assembly_contigs.fa_assembly.RAST.CDS.865_mRNA and bin24_SPAdes_re-assembly_contigs.fa_assembly.RAST.CDS.865) or (bin24_SPAdes_re-assembly_contigs.fa_assembly.RAST.CDS.413 and bin24_SPAdes_re-assembly_contigs.fa_assembly.RAST.CDS.413_mRNA)

19. aminopeptidase, EC 3.4.13.18
   H2O + Ala-Gln <=> L-Alanine + L-Glutamine  (cytosol)
   Genes: bin24_SPAdes_re-assembly_contigs.fa_assembly.RAST.CDS.413 and bin24_SPAdes_re-assembly_contigs.fa_assembly.RAST.CDS.413_mRNA

20. methionyl aminopeptidase
   H2O + ala-L-glu-L <=> L-Glutamate + L-Alanine  (cytosol)
   Genes: (bin24_SPAdes_re-assembly_contigs.fa_assembly.RAST.CDS.865_mRNA and bin24_SPAdes_re-assembly_contigs.fa_assembly.RAST.CDS.865) or (bin24_SPAdes_re-assembly_contigs.fa_assembly.RAST.CDS.413 and bin24_SPAdes_re-assembly_contigs.fa_assembly.RAST.CDS.413_mRNA)

21. 10-Formyltetrahydrofolate:L-glutamate ligase (ADP-forming), EC 6.3.2.12, 6.3.2.17
   ATP + L-Glutamate + 10-Formyltetrahydrofolate => ADP + Phosphate + H+ + 10-Formyl-THF-L-glutamate  (cytosol)
   Genes: bin24_SPAdes_re-assembly_contigs.fa_assembly.RAST.CDS.1542

22. aminopeptidase, EC 3.4.13.18
   H2O + ala-L-asp-L <=> L-Alanine + L-Aspartate  (cytosol)
   Genes: (bin24_SPAdes_re-assembly_contigs.fa_assembly.RAST.CDS.865_mRNA and bin24_SPAdes_re-assembly_contigs.fa_assembly.RAST.CDS.865) or (bin24_SPAdes_re-assembly_contigs.fa_assembly.RAST.CDS.413 and bin24_SPAdes_re-assembly_contigs.fa_assembly.RAST.CDS.413_mRNA)

23. aminopeptidase, EC 3.4.13.18
   H2O + Ala-His <=> L-Alanine + L-Histidine  (cytosol)
   Genes: (bin24_SPAdes_re-assembly_contigs.fa_assembly.RAST.CDS.865_mRNA and bin24_SPAdes_re-assembly_contigs.fa_assembly.RAST.CDS.865) or (bin24_SPAdes_re-assembly_contigs.fa_assembly.RAST.CDS.413 and bin24_SPAdes_re-assembly_contigs.fa_assembly.RAST.CDS.413_mRNA)

24. D-Methionine:pyruvate aminotransferase, EC 2.6.1.41
   L-Alanine + 4-methylthio 2-oxobutyrate => Pyruvate + D-Methionine  (cytosol)

25. UTP:pyruvate 2-O-phosphotransferase, EC 2.7.1.40
   Pyruvate + UTP => UDP + Phosphoenolpyruvate + H+  (cytosol)
   Genes: bin24_SPAdes_re-assembly_contigs.fa_assembly.RAST.CDS.1340_mRNA and bin24_SPAdes_re-assembly_contigs.fa_assembly.RAST.CDS.1340

26. CTP:pyruvate 2-O-phosphotransferase, EC 2.7.1.40
   Pyruvate + CTP => Phosphoenolpyruvate + H+ + CDP  (cytosol)
   Genes: bin24_SPAdes_re-assembly_contigs.fa_assembly.RAST.CDS.1340_mRNA and bin24_SPAdes_re-assembly_contigs.fa_assembly.RAST.CDS.1340

27. Aminotransferase
   L-Methionine + 3MOP => 4-methylthio 2-oxobutyrate + L-Isoleucine  (cytosol)

28. Valine:(S)-3-methyl-2-oxopentanoate aminotransferase, EC 2.6.1.32
   3-Methyl-2-oxobutanoate + L-Isoleucine => L-Valine + 3MOP  (cytosol)

29. Aminotransferase
   L-Tryptophan + 3MOP => Indolepyruvate + L-Isoleucine  (cytosol)

30. 3-(indol-3-yl)pyruvate:ferredoxin oxidoreductase (decarboxylating,CoA-indole-acetylating), EC 1.2.7.8
   CoA + Indolepyruvate + Oxidizedferredoxin <=> CO2 + S-2-(Indol-3-yl)acetyl-CoA + Reducedferredoxin  (cytosol)
   Genes: bin24_SPAdes_re-assembly_contigs.fa_assembly.RAST.CDS.779 and bin24_SPAdes_re-assembly_contigs.fa_assembly.RAST.CDS.778 and bin24_SPAdes_re-assembly_contigs.fa_assembly.RAST.CDS.779_mRNA and bin24_SPAdes_re-assembly_contigs.fa_assembly.RAST.CDS.778_mRNA